One subsystem of iMK_draft04 (jdtibochab/sensitivityAnalysis), a genome-scale metabolic model of an organism or community that the file does not name: 6 reactions and 15 genes.
The model file names no subsystems; reactions are grouped by the subsystem or pathway that their identifiers have in BiGG, VMH, KEGG or MetaCyc, so a group may be only a fragment of its pathway.

1. Glycine cleavage complex  lipoamide   mitochondrial, EC 1.4.4.2
   Glycine + H+ + Lipoamide C8H15NOS2 <-> CO2 + S aminomethyldihydrolipoamide  (mitochondria)
   Genes: CylT004372-RA or CylT004806-RA or CylT008491-RA or CylT013785-RA

2. Glycine cleavage system  lipoamide  irreversible  mitochondrial, EC 2.1.2.10
   5,6,7,8-Tetrahydrofolate + S aminomethyldihydrolipoamide -> 5,10-Methylenetetrahydrofolate + Ammonium + Dihydrolipoamide C8H17NOS2  (mitochondria)
   Genes: CylT004614-RA or CylT006192-RA or CylT007530-RA or CylT010957-RA or CylT013787-RA

3. Glycine cleavage complex  lipoylprotein   mitochondrial, EC 1.4.4.2
   Glycine + H+ + Lipoylprotein <-> CO2 + S Aminomethyldihydrolipoylprotein  (mitochondria)
   Genes: CylT004372-RA or CylT004806-RA or CylT008491-RA or CylT013785-RA

4. Glycine cleavage complex  lipoylprotein  irreversible  mitochondrial, EC 2.1.2.10
   5,6,7,8-Tetrahydrofolate + S Aminomethyldihydrolipoylprotein -> 5,10-Methylenetetrahydrofolate + Ammonium + Dihydrolipolprotein  (mitochondria)
   Genes: CylT004614-RA or CylT006192-RA or CylT007530-RA or CylT010957-RA or CylT013787-RA

5. Phosphoserine transaminase, EC 2.6.1.52
   L-Glutamate + 3-Phosphohydroxypyruvate -> 2-Oxoglutarate + O-Phospho-L-serine  (cytosol)
   Genes: CylT005035-RA or CylT007261-RA or CylT013167-RA or CylT015471-RA

6. Sarcosine oxidase, EC 1.5.3.1
   H2O + O2 + Sarcosine -> Glycine + Hydrogen peroxide + Formaldehyde  (cytosol)
   Genes: CylT007730-RA or CylT029701-RA

Genes: CylT004372-RA, CylT004806-RA, CylT008491-RA, CylT013785-RA, CylT004614-RA, CylT006192-RA, CylT007530-RA, CylT010957-RA, CylT013787-RA, CylT005035-RA, CylT007261-RA, CylT013167-RA, CylT015471-RA, CylT007730-RA, CylT029701-RA

Subsystem: Glycine and Serine Metabolism